Clostridium sp. 7_2_43FAA (cgj-tang/MAMBO_MCMC_run): COA SYNTHESIS
Organism: Clostridium sp.
3 reactions and 3 genes.
The model file names no subsystems; reactions are grouped by the subsystem or pathway that their identifiers have in BiGG, VMH, KEGG or MetaCyc, so a group may be only a fragment of its pathway.

- 2-Dehydropantoate + H+ + NADPH <-> NADP+ + (R)-Pantoate in the cytosol. 2 dehydropantoate 2 reductase (EC 1.1.1.169), encoded by 0000000.0.peg.1617.
- ATP + H+ + Pantetheine 4'-phosphate -> Dephospho-CoA + Diphosphate in the cytosol. Phosphopantetheine adenylyltransferase (EC 2.7.7.3), encoded by 0000000.0.peg.1716.
- D-4'-Phosphopantothenate + CTP + L-cysteine -> N-((R)-4-Phosphopantothenoyl)-L-cysteine + CMP + H+ + Diphosphate in the cytosol. (R)-4-Phosphopantothenate:L-cysteine ligase EC:6.3.2.5, encoded by 0000000.0.peg.1733.